GCF_964241105.1 (pascalaldo/bigg_models_data): Tyrosine, Tryptophan, and Phenylalanine Metabolism
Organism: an organism or community that the file does not name
18 reactions and 24 genes.
The model file names no subsystems; reactions are grouped by the subsystem or pathway that their identifiers have in BiGG, VMH, KEGG or MetaCyc, so a group may be only a fragment of its pathway.

1. 3-deoxy-D-arabino-heptulosonate 7-phosphate synthetase (DDPA), EC 2.5.1.54
   D-Erythrose 4-phosphate + H2O + Phosphoenolpyruvate → 2-Dehydro-3-deoxy-D-arabino-heptonate 7-phosphate + Phosphate  (cytosol)
   Genes: CLOINNGCF_964241105_01325 or CLOINNGCF_964241105_09540

2. 3-dehydroquinate synthase (DHQS), EC 4.2.3.4
   2-Dehydro-3-deoxy-D-arabino-heptonate 7-phosphate → 3-Dehydroquinate + Phosphate  (cytosol)
   Genes: CLOINNGCF_964241105_09550

3. 3-dehydroquinate dehydratase, irreversible (DHQTi), EC 4.2.1.10
   3-Dehydroquinate → 3-Dehydroshikimate + H2O  (cytosol)
   Genes: CLOINNGCF_964241105_01370 or CLOINNGCF_964241105_04935 or CLOINNGCF_964241105_11085

4. Shikimate dehydrogenase (SHK3Dr), EC 1.1.1.25, 1.1.1.282
   3-Dehydroshikimate + H+ + Nicotinamide adenine dinucleotide phosphate - reduced ⇌ Nicotinamide adenine dinucleotide phosphate + Shikimate  (cytosol)
   Genes: CLOINNGCF_964241105_01330 or CLOINNGCF_964241105_01345

5. Phenylalanine transaminase (PHETA1), EC 2.6.1.1, 2.6.1.5, 2.6.1.57, 2.6.1.9
   2-Oxoglutarate + L-Phenylalanine ⇌ L-Glutamate + Phenylpyruvate  (cytosol)
   Genes: CLOINNGCF_964241105_00255 or CLOINNGCF_964241105_03020 or CLOINNGCF_964241105_10505 or CLOINNGCF_964241105_10515

6. Tyrosine transaminase (TYRTA), EC 2.6.1.1, 2.6.1.5, 2.6.1.57, 2.6.1.9
   2-Oxoglutarate + L-Tyrosine ⇌ 3-(4-Hydroxyphenyl)pyruvate + L-Glutamate  (cytosol)
   Genes: CLOINNGCF_964241105_00255 or CLOINNGCF_964241105_03020 or CLOINNGCF_964241105_10505 or CLOINNGCF_964241105_10515

7. 3-phosphoshikimate 1-carboxyvinyltransferase (PSCVT), EC 2.5.1.19
   Phosphoenolpyruvate + Shikimate 5-phosphate ⇌ 5-O-(1-Carboxyvinyl)-3-phosphoshikimate + Phosphate  (cytosol)
   Genes: CLOINNGCF_964241105_09535

8. Chorismate synthase (CHORS), EC 4.2.3.5
   5-O-(1-Carboxyvinyl)-3-phosphoshikimate → Chorismate + Phosphate  (cytosol)
   Genes: CLOINNGCF_964241105_09545

9. Anthranilate synthase (ANS), EC 4.1.3.27
   Chorismate + L-Glutamine → Anthranilate + L-Glutamate + H+ + Pyruvate  (cytosol)
   Genes: CLOINNGCF_964241105_06540 or (CLOINNGCF_964241105_06540 and CLOINNGCF_964241105_06545)

10. Anthranilate phosphoribosyltransferase (ANPRT), EC 2.4.2.18
   Anthranilate + 5-Phospho-alpha-D-ribose 1-diphosphate → Diphosphate + N-(5-Phospho-D-ribosyl)anthranilate  (cytosol)
   Genes: CLOINNGCF_964241105_06535 or CLOINNGCF_964241105_06540

11. Phosphoribosylanthranilate isomerase (irreversible) (PRAIi), EC 5.3.1.24
   N-(5-Phospho-D-ribosyl)anthranilate → 1-(2-Carboxyphenylamino)-1-deoxy-D-ribulose 5-phosphate  (cytosol)
   Genes: CLOINNGCF_964241105_06525

12. Indole-3-glycerol-phosphate synthase (IGPS), EC 4.1.1.48
   1-(2-Carboxyphenylamino)-1-deoxy-D-ribulose 5-phosphate + H+ → C'-(3-Indolyl)-glycerol 3-phosphate + CO2 + H2O  (cytosol)
   Genes: CLOINNGCF_964241105_06530

13. Tryptophan synthase (indoleglycerol phosphate) (TRPS1), EC 4.2.1.20
   C'-(3-Indolyl)-glycerol 3-phosphate + L-Serine → Glyceraldehyde 3-phosphate + H2O + L-Tryptophan  (cytosol)
   Genes: CLOINNGCF_964241105_06520 or (CLOINNGCF_964241105_06515 and CLOINNGCF_964241105_06520)

14. Tryptophan synthase (indoleglycerol phosphate) (TRPS3), EC 4.1.2.8, 4.2.1.20
   C'-(3-Indolyl)-glycerol 3-phosphate → Glyceraldehyde 3-phosphate + Indole  (cytosol)
   Genes: CLOINNGCF_964241105_06515 or CLOINNGCF_964241105_06520

15. Tryptophan synthase (indole) (TRPS2), EC 4.2.1.122, 4.2.1.20
   Indole + L-Serine → H2O + L-Tryptophan  (cytosol)
   Genes: CLOINNGCF_964241105_06520

16. Chorismate mutase (CHORM), EC 5.4.99.5
   Chorismate → Prephenate  (cytosol)
   Genes: CLOINNGCF_964241105_01325 or CLOINNGCF_964241105_07510 or CLOINNGCF_964241105_09555

17. Prephenate dehydrogenase (PPND), EC 1.3.1.12
   Nicotinamide adenine dinucleotide + Prephenate → 3-(4-Hydroxyphenyl)pyruvate + CO2 + Nicotinamide adenine dinucleotide - reduced  (cytosol)
   Genes: CLOINNGCF_964241105_09530

18. Prephenate dehydratase (PPNDH), EC 4.2.1.51, 4.2.1.91
   H+ + Prephenate → CO2 + H2O + Phenylpyruvate  (cytosol)
   Genes: CLOINNGCF_964241105_09555

Genes: CLOINNGCF_964241105_06535, CLOINNGCF_964241105_06540, CLOINNGCF_964241105_06545, CLOINNGCF_964241105_01325, CLOINNGCF_964241105_07510, CLOINNGCF_964241105_09555, CLOINNGCF_964241105_09545, CLOINNGCF_964241105_09540, CLOINNGCF_964241105_09550, CLOINNGCF_964241105_01370, CLOINNGCF_964241105_04935, CLOINNGCF_964241105_11085, CLOINNGCF_964241105_06530, CLOINNGCF_964241105_00255, CLOINNGCF_964241105_03020, CLOINNGCF_964241105_10505, CLOINNGCF_964241105_10515, CLOINNGCF_964241105_09530, CLOINNGCF_964241105_06525, CLOINNGCF_964241105_09535, CLOINNGCF_964241105_01330, CLOINNGCF_964241105_01345, CLOINNGCF_964241105_06520, CLOINNGCF_964241105_06515